fwgem Ectocarpus sp6 SP: 8-oxo-(d)GTP detoxification I
Organism: Ectocarpus
3 reactions and 5 genes.

- GTP + 2 hydroxyl radical → 8-oxo-GTP + H2O in the cytosol. RXN-11409, no gene assigned.
- dGTP + 2 hydroxyl radical → 8-oxo-dGTP + H2O in the cytosol. RXN-11410, no gene assigned.
- 8-oxo-dGTP + H2O → H+ + 8-oxo-dGMP + diphosphate in the cytosol. 8-oxo-dGTP diphosphohydrolase, encoded by (Ecto_sp6_S_contig4_11361_1) or (Ecto_sp6_S_contig37_10718_1) or (Ecto_sp6_S_contig213_6688_1 and Ecto_sp6_S_contig37_10798_1) or (Ecto_sp6_S_contig36_10563_1).

Genes: Ecto_sp6_S_contig4_11361_1, Ecto_sp6_S_contig37_10718_1, Ecto_sp6_S_contig213_6688_1, Ecto_sp6_S_contig37_10798_1, Ecto_sp6_S_contig36_10563_1